Inorganic Ion Transport and Metabolism in Pseudomonas putida KT2440
Subsystem of m9-EX_glc_e:7.44-controlContext_Model (extrevaro/e-merlin), a genome-scale metabolic model of Pseudomonas putida KT2440. It holds 43 reactions and 87 genes.
The model file names no subsystems; reactions are grouped by the subsystem or pathway that their identifiers have in BiGG, VMH, KEGG or MetaCyc, so a group may be only a fragment of its pathway.

reaction | equation | compartment | EC | gene rule | PMID
CAt6pp: Calcium / sodium antiporter (1:1) | Calcium [cytosol] + Sodium [periplasm] ⇌ Calcium [periplasm] + Sodium [cytosol] | several | - | PP_0928 | -
CD2abcpp: Cadmium (Cd+2) ABC transporter (periplasm) | ATP C10H12N5O13P3 [cytosol] + Cadmium [cytosol] + H2O [cytosol] → ADP C10H12N5O10P2 [cytosol] + Cadmium [periplasm] + H+ [cytosol] + Phosphate [cytosol] | several | 3.6.3.3, 3.6.3.46 | PP_5139 | -
CD2t3pp: Cadmium (Cd+2) transport out via proton antiport (periplasm) | Cadmium [cytosol] + H+ [periplasm] → Cadmium [periplasm] + H+ [cytosol] | several | - | PP_4774 | -
FDMO: FMNH2-dependent monooxygenase | Reduced FMN + Isethionic acid + O2 → FMN C17H19N4O9P + Glycolaldehyde + H+ + H2O + Sulfite | cytosol | 1.14.14.5 | PP_0238 or PP_2765 or PP_3219 | -
FDMO2: FMNH2-dependent monooxygenase (methanesulfonate) | Reduced FMN + Methanesulfonate + O2 → FMN C17H19N4O9P + Formaldehyde + H+ + H2O + Sulfite | cytosol | 1.14.14.34, 1.14.14.5, 1.14.14. | PP_0238 | -
FDMO3: FMNH2-dependent monooxygenase (ethanesulfonate) | Reduced FMN + Ethanesulfonate + O2 → Acetaldehyde + FMN C17H19N4O9P + H+ + H2O + Sulfite | cytosol | - | PP_0238 | -
FDMO4: FMNH2-dependent monooxygenase (butanesulfonate) | Butanesulfonate + Reduced FMN + O2 → Butanal C4H8O + FMN C17H19N4O9P + H+ + H2O + Sulfite | cytosol | 1.14.14.5 | PP_0238 | -
FDMO6: FMNH2-dependent monooxygenase (sulfoacetate) | Reduced FMN + O2 + Sulfoacetate → FMN C17H19N4O9P + Glyoxylate + H+ + H2O + Sulfite | cytosol | - | PP_0238 | -
FE2t3pp: Iron (Fe+2) transport out via proton antiport (periplasm) | Fe2+ [cytosol] + H+ [periplasm] → Fe2+ [periplasm] + H+ [cytosol] | several | - | PP_4774 | -
FEROpp: Ferroxidase | 4 Fe2+ + 4 H+ + O2 → 4 Iron (Fe3+) + 2 H2O | periplasm | 1.16.3.1 | PP_1082 or PP_2205 or PP_5380 | -
FE3abcpp: Iron (III) transport via ABC system (periplasm to cytoplasm) | ATP C10H12N5O13P3 [cytosol] + Iron (Fe3+) [periplasm] + H2O [cytosol] → ADP C10H12N5O10P2 [cytosol] + Iron (Fe3+) [cytosol] + H+ [cytosol] + Phosphate [cytosol] | several | 3.6.3.30 | (PP_1078 and PP_4881 and PP_4882) or (PP_1078 and PP_5195 and PP_5196) | -
FE3DCITabcpp: Iron transport from ferric-dicitrate via ABC system (periplasm) | ATP C10H12N5O13P3 [cytosol] + Fe(III)dicitrate [periplasm] + H2O [cytosol] → ADP C10H12N5O10P2 [cytosol] + 2 Citrate [cytosol] + Iron (Fe3+) [cytosol] + H+ [cytosol] + Phosphate [cytosol] | several | - | (PP_2416 and PP_2417 and PP_2418) or (PP_2591 and PP_2592 and PP_2593) or (PP_2591 and PP_2592 and PP_2594) | -
FECRMabcpp: Ferrichrome transport via ABC system (periplasm) | ATP C10H12N5O13P3 [cytosol] + Ferrichrome [periplasm] + H2O [cytosol] → ADP C10H12N5O10P2 [cytosol] + Ferrichrome [cytosol] + H+ [cytosol] + Phosphate [cytosol] | several | 3.6.3.34 | (PP_2416 and PP_2417 and PP_2418) or (PP_2591 and PP_2592 and PP_2593) or (PP_2591 and PP_2592 and PP_2594) | -
FEOXAMabcpp: Ferroxamine transport via ABC system (periplasm) | ATP C10H12N5O13P3 [cytosol] + Generic ferrioxamine-Fe-III [periplasm] + H2O [cytosol] → ADP C10H12N5O10P2 [cytosol] + Generic ferrioxamine-Fe-III [cytosol] + H+ [cytosol] + Phosphate [cytosol] | several | - | (PP_2416 and PP_2417 and PP_2418) or (PP_2591 and PP_2592 and PP_2593) or (PP_2591 and PP_2592 and PP_2594) | -
HG2t3pp: Mercury (Hg+2) transport out via proton antiport (periplasm) | H+ [periplasm] + Mercury charged 2 Hg [cytosol] → H+ [cytosol] + Mercury charged 2 Hg [periplasm] | several | - | PP_4774 | -
MG2tpp: Magnesium (+2) transport in via diffusion | Magnesium [periplasm] → Magnesium [cytosol] | several | - | PP_1843 or PP_4471 | -
MG2uabcpp: Magnesium (Mg+2) ABC transporter (ubtake, periplasm) | ATP C10H12N5O13P3 [cytosol] + H2O [cytosol] + Magnesium [periplasm] → ADP C10H12N5O10P2 [cytosol] + H+ [cytosol] + Magnesium [cytosol] + Phosphate [cytosol] | several | 3.6.3.2 | PP_2645 | -
NAt3_1p5pp: Sodium proton antiporter (H:NA is 1.5) (periplasm) | 3 H+ [periplasm] + 2 Sodium [cytosol] → 3 H+ [cytosol] + 2 Sodium [periplasm] | several | - | PP_4031 | -
NAt3_2pp: Sodium proton antiporter (H:NA is 2) (periplasm) | 2 H+ [periplasm] + Sodium [cytosol] → 2 H+ [cytosol] + Sodium [periplasm] | several | - | PP_1132 or PP_3958 | -
NH4tpp: Ammonia reversible transport (periplasm) | Ammonium [periplasm] ⇌ Ammonium [cytosol] | several | - | PP_2106 or PP_5233 | -
NO2t2rpp: Nitrite transport in via proton symport, reversible (periplasm) | H+ [periplasm] + Nitrite [periplasm] ⇌ H+ [cytosol] + Nitrite [cytosol] | several | - | PP_1156 or PP_2092 | -
O2tpp: O2 transport via diffusion (periplasm) | O2 [periplasm] ⇌ O2 [cytosol] | several | - | PP_s0001 | -
PIt2rpp: Phosphate reversible transport via symport (periplasm) | H+ [periplasm] + Phosphate [periplasm] ⇌ H+ [cytosol] + Phosphate [cytosol] | several | - | PP_1373 or PP_4103 | -
PIuabcpp: Phosphate transport via ABC system (uptake, periplasm) | ATP C10H12N5O13P3 [cytosol] + H2O [cytosol] + Phosphate [periplasm] → ADP C10H12N5O10P2 [cytosol] + H+ [cytosol] + 2 Phosphate [cytosol] | several | 3.6.3.27 | (PP_2656 and PP_2657 and PP_2658 and PP_2659) or (PP_5326 and PP_5327 and PP_5328 and PP_5329) | -
SELabcpp: Selenatenate transport via ABC system (periplasm) | ATP C10H12N5O13P3 [cytosol] + H2O [cytosol] + Selenate [periplasm] → ADP C10H12N5O10P2 [cytosol] + H+ [cytosol] + Phosphate [cytosol] + Selenate [cytosol] | several | - | (PP_0231 and PP_0232 and PP_0233) or (PP_0237 and PP_0239 and PP_0240) or (PP_4305 and PP_5168 and PP_5170 and PP_5171) or (PP_5168 and PP_5169 and PP_5170 and PP_5171) | -
SO4t2pp: Sulfate transport in via proton symport (periplasm to cytoplasm) | H+ [periplasm] + Sulfate [periplasm] → H+ [cytosol] + Sulfate [cytosol] | several | - | PP_0718 or PP_1407 | -
ASR: Arsenate reductase | Arsenate + 2 Reduced glutathione → Arsenite + Oxidized glutathione + H2O | cytosol | 1.20.4.1 | PP_1645 or PP_1928 or PP_2716 | -
CLt3_2pp: Chloride transport out via proton antiport (2:1) (periplasm) | 2 Chloride [periplasm] + H+ [cytosol] → 2 Chloride [cytosol] + H+ [periplasm] | several | - | PP_3959 | -
CU2abcpp: Copper (Cu+2) ABC transporter (periplasm) | ATP C10H12N5O13P3 [cytosol] + Copper [cytosol] + H2O [cytosol] → ADP C10H12N5O10P2 [cytosol] + Copper [periplasm] + H+ [cytosol] + Phosphate [cytosol] | several | 3.6.3, 3.6.3.4 | PP_0586 | -
CU2tpp: Copper transport in via permease (no H+) | Copper [periplasm] → Copper [cytosol] | several | - | - | -
Kt2pp: Potassium transport in via proton symport (periplasm) | H+ [periplasm] + Potassium [periplasm] → H+ [cytosol] + Potassium [cytosol] | several | - | PP_1200 or (PP_0065 and PP_3953) or (PP_0065 and PP_4507) | -
Kt3pp: Potassium transport out via proton antiport (periplasm) | H+ [periplasm] + Potassium [cytosol] → H+ [cytosol] + Potassium [periplasm] | several | - | PP_0713 or PP_3311 or PP_5066 or PP_5246 or (PP_2225 and PP_2226 and PP_2227 and PP_2228 and PP_2229 and PP_2230) | -
MN2t3pp: Manganese (Mn+2) transport out via proton antiport (periplasm) | H+ [periplasm] + Manganese [cytosol] → H+ [cytosol] + Manganese [periplasm] | several | - | PP_4774 | -
MNabc_1: Manganese Mn2 transport via ABC system periplasm | ATP C10H12N5O13P3 [cytosol] + H2O [cytosol] + Manganese [periplasm] → ADP C10H12N5O10P2 [cytosol] + H+ [cytosol] + Manganese [cytosol] + Phosphate [cytosol] | several | 3.6.3.35 | PP_3801 and PP_3802 and PP_3803 | -
NI2t3pp: Nickle (Ni+2) transport out via proton antiport (periplasm) | H+ [periplasm] + Nickel [cytosol] → H+ [cytosol] + Nickel [periplasm] | several | - | PP_4774 | -
NI2tpp: Nickel (+2) transport in via permease (no H+) | Nickel [periplasm] → Nickel [cytosol] | several | - | PP_1843 | -
NI2abcpp: Nickle (Ni+2) ABC transporter (periplasm) | ATP C10H12N5O13P3 [cytosol] + H2O [cytosol] + Nickel [cytosol] → ADP C10H12N5O10P2 [cytosol] + H+ [cytosol] + Nickel [periplasm] + Phosphate [cytosol] | several | 3.6.3.24 | PP_3345 or PP_3346 | -
NI2uabcpp: Nickel transport via ABC system (uptake, periplasm) | ATP C10H12N5O13P3 [cytosol] + H2O [cytosol] + Nickel [periplasm] → ADP C10H12N5O10P2 [cytosol] + H+ [cytosol] + Nickel [cytosol] + Phosphate [cytosol] | several | 3.6.3.24 | PP_2645 or (PP_3342 and PP_3343 and PP_3344 and PP_3345 and PP_3346) | -
ZN2abcpp: Zinc (Zn+2) ABC transporter, efflux (periplasm) | ATP C10H12N5O13P3 [cytosol] + H2O [cytosol] + Zinc [cytosol] → ADP C10H12N5O10P2 [cytosol] + H+ [cytosol] + Phosphate [cytosol] + Zinc [periplasm] | several | 3.6.3.5 | PP_0041 or PP_5139 | -
ZNabcpp: Zinc (Zn+2) transport via ABC system (periplasm) | ATP C10H12N5O13P3 [cytosol] + H2O [cytosol] + Zinc [periplasm] → ADP C10H12N5O10P2 [cytosol] + H+ [cytosol] + Phosphate [cytosol] + Zinc [cytosol] | several | 3.6.3.5 | (PP_0117 and PP_0118 and PP_0120) or (PP_3801 and PP_3802 and PP_3803) | -
ZN2t3pp: Zinc (Zn+2) transport out via proton antiport (periplasm) | H+ [periplasm] + Zinc [cytosol] → H+ [cytosol] + Zinc [periplasm] | several | - | PP_4774 | -
COBALT2t3pp: Cobalt (Co+2) transport out via proton antiport (periplasm) | Co2+ [cytosol] + H+ [periplasm] → Co2+ [periplasm] + H+ [cytosol] | several | - | PP_4774 | -
COBALT2tpp: Cobalt transport in via permease (no H+) | Co2+ [periplasm] → Co2+ [cytosol] | several | - | PP_1843 or PP_2955 | -